Vitamin B6 metabolism - Gordonia sp. X0973
KEGG pathway goo00750
Organism: Gordonia sp. X0973 (Prokaryotes > Bacteria > Actinomycetota > Gordonia)
The steps and any description are KEGG's general ones. This genome's genes are matched to them by orthology.
Only part of this genome's gene assignments is listed here.
Class: Metabolism > Metabolism of cofactors and vitamins

## Reactions
- Pyridoxine phosphate => Pyridoxal phosphate. Pyridoxine phosphate + Oxygen <=> Hydrogen peroxide + Pyridoxal phosphate (R00278, EC 1.4.3.5). Catalysed by pyridoxamine 5'-phosphate oxidase: pdxH (HUN08_03650), pdxH (HUN08_05985).
- D-Ribose 5-phosphate + D-Glyceraldehyde 3-phosphate + L-Glutamine => Pyridoxal phosphate. D-Ribose 5-phosphate + D-Glyceraldehyde 3-phosphate + L-Glutamine <=> Pyridoxal phosphate + L-Glutamate + 3 H2O + Orthophosphate (R10089, EC 4.3.3.6). Catalysed by pyridoxal 5'-phosphate synthase pdxS subunit: pdxS (HUN08_08645); pyridoxal 5'-phosphate synthase pdxT subunit: pdxT (HUN08_08670).
- Pyridoxine <=> Pyridoxal. Pyridoxine + Oxygen <=> Pyridoxal + Hydrogen peroxide (R01711, EC 1.4.3.5). Catalysed by pyridoxamine 5'-phosphate oxidase: pdxH.
- Pyridoxamine phosphate => Pyridoxal phosphate. Pyridoxamine phosphate + H2O + Oxygen <=> Pyridoxal phosphate + Ammonia + Hydrogen peroxide (R00277, EC 1.4.3.5). Catalysed by pyridoxamine 5'-phosphate oxidase: pdxH.
- Pyridoxamine <=> Pyridoxal. Pyridoxamine + H2O + Oxygen <=> Pyridoxal + Ammonia + Hydrogen peroxide (R01710, EC 1.4.3.5). Catalysed by pyridoxamine 5'-phosphate oxidase: pdxH.

## Modules complete in this genome
- Pyridoxal phosphate biosynthesis, R5P + glyceraldehyde-3P + glutamine => pyridoxal-P (M00916)
